Metabolic pathways - Staphylococcus aureus subsp. aureus SA268 (CA-MRSA) (part 1 of 6)
KEGG pathway saug01100
Organism: Staphylococcus aureus subsp. aureus SA268 (CA-MRSA) (Prokaryotes > Bacteria > Bacilli > Staphylococcus)
The steps and any description are KEGG's general ones. This genome's genes are matched to them by orthology.
Class: Pathway map

[Fatty acid biosynthesis, elongation (module M00083, complete in this genome)]
Step 1: Acetyl-[acyl-carrier protein] + Malonyl-[acyl-carrier protein] <=> Acetoacetyl-[acp]. Acetyl-[acyl-carrier protein] + Malonyl-[acyl-carrier protein] <=> Acetoacetyl-[acp] + CO2 + Acyl-carrier protein (R04355, EC 2.3.1.179). Catalysed by 3-oxoacyl-[acyl-carrier-protein] synthase II: fabF (SA268_0868).
Step 2: Acetoacetyl-[acp] <=> (3R)-3-Hydroxybutanoyl-[acyl-carrier protein]. (3R)-3-Hydroxybutanoyl-[acyl-carrier protein] + NADP+ <=> Acetoacetyl-[acp] + NADPH + H+ (R04533, EC 1.1.1.100). Catalysed by 3-oxoacyl-[acyl-carrier protein] reductase: fabG (SA268_1123), SA268_1173.
Step 3: (3R)-3-Hydroxybutanoyl-[acyl-carrier protein] <=> But-2-enoyl-[acyl-carrier protein]. (3R)-3-Hydroxybutanoyl-[acyl-carrier protein] <=> But-2-enoyl-[acyl-carrier protein] + H2O (R04428, EC 4.2.1.59). Catalysed by 3-hydroxyacyl-[acyl-carrier-protein] dehydratase: fabZ (SA268_2012).
Step 4: But-2-enoyl-[acyl-carrier protein] <=> Butyryl-[acp]. Butyryl-[acp] + NAD+ <=> But-2-enoyl-[acyl-carrier protein] + NADH + H+ (R04429, EC 1.3.1.9). Catalysed by enoyl-[acyl-carrier protein] reductase I: fabI (SA268_0895). Alternatively: Butyryl-[acp] + NADP+ <=> But-2-enoyl-[acyl-carrier protein] + NADPH + H+ (R04430, EC 1.3.1.10). Catalysed by enoyl-[acyl-carrier protein] reductase I: fabI.
Step 5: Butyryl-[acp] + Malonyl-[acyl-carrier protein] <=> 3-Oxohexanoyl-[acp]. Butyryl-[acp] + Malonyl-[acyl-carrier protein] <=> 3-Oxohexanoyl-[acp] + CO2 + Acyl-carrier protein (R04952, EC 2.3.1.179). Catalysed by 3-oxoacyl-[acyl-carrier-protein] synthase II: fabF.
Step 6: 3-Oxohexanoyl-[acp] <=> (3R)-3-Hydroxyhexanoyl-[acyl-carrier protein]. (3R)-3-Hydroxyhexanoyl-[acyl-carrier protein] + NADP+ <=> 3-Oxohexanoyl-[acp] + NADPH + H+ (R04953, EC 1.1.1.100). Catalysed by 3-oxoacyl-[acyl-carrier protein] reductase: fabG, SA268_1173.
Step 7: (3R)-3-Hydroxyhexanoyl-[acyl-carrier protein] <=> trans-Hex-2-enoyl-[acp]. (3R)-3-Hydroxyhexanoyl-[acyl-carrier protein] <=> trans-Hex-2-enoyl-[acp] + H2O (R04954, EC 4.2.1.59). Catalysed by 3-hydroxyacyl-[acyl-carrier-protein] dehydratase: fabZ.
Step 8: trans-Hex-2-enoyl-[acp] <=> Hexanoyl-[acp]. Hexanoyl-[acp] + NAD+ <=> trans-Hex-2-enoyl-[acp] + NADH + H+ (R04955, EC 1.3.1.9). Catalysed by enoyl-[acyl-carrier protein] reductase I: fabI. Alternatively: Hexanoyl-[acp] + NADP+ <=> trans-Hex-2-enoyl-[acp] + NADPH + H+ (R04956, EC 1.3.1.10). Catalysed by enoyl-[acyl-carrier protein] reductase I: fabI.
Step 9: Hexanoyl-[acp] + Malonyl-[acyl-carrier protein] <=> 3-Oxooctanoyl-[acp]. Hexanoyl-[acp] + Malonyl-[acyl-carrier protein] <=> 3-Oxooctanoyl-[acp] + CO2 + Acyl-carrier protein (R04957, EC 2.3.1.179). Catalysed by 3-oxoacyl-[acyl-carrier-protein] synthase II: fabF.
Step 10: 3-Oxooctanoyl-[acp] <=> (3R)-3-Hydroxyoctanoyl-[acyl-carrier protein]. (3R)-3-Hydroxyoctanoyl-[acyl-carrier protein] + NADP+ <=> 3-Oxooctanoyl-[acp] + NADPH + H+ (R04536, EC 1.1.1.100). Catalysed by 3-oxoacyl-[acyl-carrier protein] reductase: fabG, SA268_1173.
Step 11: (3R)-3-Hydroxyoctanoyl-[acyl-carrier protein] <=> trans-Oct-2-enoyl-[acp]. (3R)-3-Hydroxyoctanoyl-[acyl-carrier protein] <=> trans-Oct-2-enoyl-[acp] + H2O (R04537, EC 4.2.1.59). Catalysed by 3-hydroxyacyl-[acyl-carrier-protein] dehydratase: fabZ.
Step 12: trans-Oct-2-enoyl-[acp] <=> Octanoyl-[acp]. Octanoyl-[acp] + NAD+ <=> trans-Oct-2-enoyl-[acp] + NADH + H+ (R04958, EC 1.3.1.9). Catalysed by enoyl-[acyl-carrier protein] reductase I: fabI. Alternatively: Octanoyl-[acp] + NADP+ <=> trans-Oct-2-enoyl-[acp] + NADPH + H+ (R04959, EC 1.3.1.10). Catalysed by enoyl-[acyl-carrier protein] reductase I: fabI.
Step 13: Octanoyl-[acp] + Malonyl-[acyl-carrier protein] <=> 3-Oxodecanoyl-[acp]. Octanoyl-[acp] + Malonyl-[acyl-carrier protein] <=> 3-Oxodecanoyl-[acp] + CO2 + Acyl-carrier protein (R04960, EC 2.3.1.179). Catalysed by 3-oxoacyl-[acyl-carrier-protein] synthase II: fabF.
Step 14: 3-Oxodecanoyl-[acp] <=> (3R)-3-Hydroxydecanoyl-[acyl-carrier protein]. (3R)-3-Hydroxydecanoyl-[acyl-carrier protein] + NADP+ <=> 3-Oxodecanoyl-[acp] + NADPH (R04534, EC 1.1.1.100). Catalysed by 3-oxoacyl-[acyl-carrier protein] reductase: fabG, SA268_1173.
Step 15: (3R)-3-Hydroxydecanoyl-[acyl-carrier protein] <=> trans-Dec-2-enoyl-[acp]. (3R)-3-Hydroxydecanoyl-[acyl-carrier protein] <=> trans-Dec-2-enoyl-[acp] + H2O (R04535, EC 4.2.1.59). Catalysed by 3-hydroxyacyl-[acyl-carrier-protein] dehydratase: fabZ.
Step 16: trans-Dec-2-enoyl-[acp] <=> Decanoyl-[acp]. Decanoyl-[acp] + NAD+ <=> trans-Dec-2-enoyl-[acp] + NADH + H+ (R04961, EC 1.3.1.9). Catalysed by enoyl-[acyl-carrier protein] reductase I: fabI. Alternatively: Decanoyl-[acp] + NADP+ <=> trans-Dec-2-enoyl-[acp] + NADPH + H+ (R04962, EC 1.3.1.10). Catalysed by enoyl-[acyl-carrier protein] reductase I: fabI.
Step 17: Decanoyl-[acp] + Malonyl-[acyl-carrier protein] <=> 3-Oxododecanoyl-[acp]. Decanoyl-[acp] + Malonyl-[acyl-carrier protein] <=> 3-Oxododecanoyl-[acp] + CO2 + Acyl-carrier protein (R04963, EC 2.3.1.179). Catalysed by 3-oxoacyl-[acyl-carrier-protein] synthase II: fabF.
Step 18: 3-Oxododecanoyl-[acp] <=> (3R)-3-Hydroxydodecanoyl-[acyl-carrier protein]. (3R)-3-Hydroxydodecanoyl-[acyl-carrier protein] + NADP+ <=> 3-Oxododecanoyl-[acp] + NADPH + H+ (R04964, EC 1.1.1.100). Catalysed by 3-oxoacyl-[acyl-carrier protein] reductase: fabG, SA268_1173.
Step 19: (3R)-3-Hydroxydodecanoyl-[acyl-carrier protein] <=> trans-Dodec-2-enoyl-[acp]. (3R)-3-Hydroxydodecanoyl-[acyl-carrier protein] <=> trans-Dodec-2-enoyl-[acp] + H2O (R04965, EC 4.2.1.59). Catalysed by 3-hydroxyacyl-[acyl-carrier-protein] dehydratase: fabZ.
Step 20: trans-Dodec-2-enoyl-[acp] <=> Dodecanoyl-[acyl-carrier protein]. Dodecanoyl-[acyl-carrier protein] + NAD+ <=> trans-Dodec-2-enoyl-[acp] + NADH + H+ (R04724, EC 1.3.1.9). Catalysed by enoyl-[acyl-carrier protein] reductase I: fabI. Alternatively: Dodecanoyl-[acyl-carrier protein] + NADP+ <=> trans-Dodec-2-enoyl-[acp] + NADPH + H+ (R04725, EC 1.3.1.10). Catalysed by enoyl-[acyl-carrier protein] reductase I: fabI.
Step 21: Dodecanoyl-[acyl-carrier protein] + Malonyl-[acyl-carrier protein] <=> 3-Oxotetradecanoyl-[acp]. Dodecanoyl-[acyl-carrier protein] + Malonyl-[acyl-carrier protein] <=> 3-Oxotetradecanoyl-[acp] + CO2 + Acyl-carrier protein (R04726, EC 2.3.1.179). Catalysed by 3-oxoacyl-[acyl-carrier-protein] synthase II: fabF.
Step 22: 3-Oxotetradecanoyl-[acp] <=> (3R)-3-Hydroxytetradecanoyl-[acyl-carrier protein]. (3R)-3-Hydroxytetradecanoyl-[acyl-carrier protein] + NADP+ <=> 3-Oxotetradecanoyl-[acp] + NADPH + H+ (R04566, EC 1.1.1.100). Catalysed by 3-oxoacyl-[acyl-carrier protein] reductase: fabG, SA268_1173.
Step 23: (3R)-3-Hydroxytetradecanoyl-[acyl-carrier protein] <=> trans-Tetradec-2-enoyl-[acp]. (3R)-3-Hydroxytetradecanoyl-[acyl-carrier protein] <=> trans-Tetradec-2-enoyl-[acp] + H2O (R04568, EC 4.2.1.59). Catalysed by 3-hydroxyacyl-[acyl-carrier-protein] dehydratase: fabZ.
Step 24: trans-Tetradec-2-enoyl-[acp] <=> Tetradecanoyl-[acp]. Tetradecanoyl-[acp] + NAD+ <=> trans-Tetradec-2-enoyl-[acp] + NADH + H+ (R04966, EC 1.3.1.9). Catalysed by enoyl-[acyl-carrier protein] reductase I: fabI. Alternatively: Tetradecanoyl-[acp] + NADP+ <=> trans-Tetradec-2-enoyl-[acp] + NADPH + H+ (R04967, EC 1.3.1.10). Catalysed by enoyl-[acyl-carrier protein] reductase I: fabI.
Step 25: Tetradecanoyl-[acp] + Malonyl-[acyl-carrier protein] <=> 3-Oxohexadecanoyl-[acp]. Tetradecanoyl-[acp] + Malonyl-[acyl-carrier protein] <=> 3-Oxohexadecanoyl-[acp] + CO2 + Acyl-carrier protein (R04968, EC 2.3.1.179). Catalysed by 3-oxoacyl-[acyl-carrier-protein] synthase II: fabF.
Step 26: 3-Oxohexadecanoyl-[acp] <=> (3R)-3-Hydroxypalmitoyl-[acyl-carrier protein]. (3R)-3-Hydroxypalmitoyl-[acyl-carrier protein] + NADP+ <=> 3-Oxohexadecanoyl-[acp] + NADPH + H+ (R04543, EC 1.1.1.100). Catalysed by 3-oxoacyl-[acyl-carrier protein] reductase: fabG, SA268_1173.
Step 27: (3R)-3-Hydroxypalmitoyl-[acyl-carrier protein] <=> trans-Hexadec-2-enoyl-[acp]. (3R)-3-Hydroxypalmitoyl-[acyl-carrier protein] <=> trans-Hexadec-2-enoyl-[acp] + H2O (R04544, EC 4.2.1.59). Catalysed by 3-hydroxyacyl-[acyl-carrier-protein] dehydratase: fabZ.
Step 28: trans-Hexadec-2-enoyl-[acp] <=> Hexadecanoyl-[acp]. Hexadecanoyl-[acp] + NAD+ <=> trans-Hexadec-2-enoyl-[acp] + NADH + H+ (R04969, EC 1.3.1.9). Catalysed by enoyl-[acyl-carrier protein] reductase I: fabI. Alternatively: Hexadecanoyl-[acp] + NADP+ <=> trans-Hexadec-2-enoyl-[acp] + NADPH + H+ (R04970, EC 1.3.1.10). Catalysed by enoyl-[acyl-carrier protein] reductase I: fabI.

[Citrate cycle (TCA cycle, Krebs cycle) (module M00009, complete in this genome)]
Step 1: Acetyl-CoA + Oxaloacetate <=> Citrate. Citrate + CoA <=> Acetyl-CoA + H2O + Oxaloacetate (R00351, EC 2.3.3.5). Catalysed by 2-methylcitrate synthase: citZ (SA268_1643).
Step 2: Citrate <=> Isocitrate. Citrate <=> cis-Aconitate + H2O (R01325, EC 4.2.1.3). Catalysed by aconitate hydratase A / 2-methylisocitrate dehydratase: citB (SA268_1248). Then: Isocitrate <=> cis-Aconitate + H2O (R01900, EC 4.2.1.3). Catalysed by aconitate hydratase A / 2-methylisocitrate dehydratase: citB. Alternatively: Citrate <=> Isocitrate (R01324, EC 4.2.1.3). Catalysed by aconitate hydratase A / 2-methylisocitrate dehydratase: citB.
Step 3: Isocitrate <=> 2-Oxoglutarate. Isocitrate + NADP+ <=> Oxalosuccinate + NADPH + H+ (R01899, EC 1.1.1.42). Catalysed by isocitrate dehydrogenase: icd (SA268_1642). Then: Oxalosuccinate <=> 2-Oxoglutarate + CO2 (R00268, EC 1.1.1.42). Catalysed by isocitrate dehydrogenase: icd. Alternatively: Isocitrate + NADP+ <=> 2-Oxoglutarate + CO2 + NADPH + H+ (R00267, EC 1.1.1.42). Catalysed by isocitrate dehydrogenase: icd.
Step 4: 2-Oxoglutarate + Enzyme N6-(lipoyl)lysine => [Dihydrolipoyllysine-residue succinyltransferase] S-succinyldihydrolipoyllysine. 2-Oxoglutarate + Thiamin diphosphate <=> 3-Carboxy-1-hydroxypropyl-ThPP + CO2 (R00621, EC 1.2.4.2). Catalysed by 2-oxoglutarate dehydrogenase E1 component: odhA (SA268_1309). Then: 3-Carboxy-1-hydroxypropyl-ThPP + Enzyme N6-(lipoyl)lysine <=> [Dihydrolipoyllysine-residue succinyltransferase] S-succinyldihydrolipoyllysine + Thiamin diphosphate (R03316, EC 1.2.4.2). Catalysed by 2-oxoglutarate dehydrogenase E1 component: odhA. Alternatively: 2-Oxoglutarate + Enzyme N6-(lipoyl)lysine <=> [Dihydrolipoyllysine-residue succinyltransferase] S-succinyldihydrolipoyllysine + CO2 (R01700, EC 1.2.4.2). Catalysed by 2-oxoglutarate dehydrogenase E1 component: odhA.
Step 5: [Dihydrolipoyllysine-residue succinyltransferase] S-succinyldihydrolipoyllysine => Succinyl-CoA + Enzyme N6-(dihydrolipoyl)lysine. Succinyl-CoA + Enzyme N6-(dihydrolipoyl)lysine <=> CoA + [Dihydrolipoyllysine-residue succinyltransferase] S-succinyldihydrolipoyllysine (R02570, EC 2.3.1.61). Catalysed by 2-oxoglutarate dehydrogenase E2 component (dihydrolipoamide succinyltransferase): odhB (SA268_1308).
Step 6: Enzyme N6-(dihydrolipoyl)lysine <=> Enzyme N6-(lipoyl)lysine. Enzyme N6-(dihydrolipoyl)lysine + NAD+ <=> Enzyme N6-(lipoyl)lysine + NADH + H+ (R07618, EC 1.8.1.4). Catalysed by dihydrolipoyl dehydrogenase: pdhD (SA268_0984), bfmBC (SA268_1477).
  Alternative to steps 4-5: 2-Oxoglutarate <=> Succinyl-CoA. 2 Reduced ferredoxin + Succinyl-CoA + CO2 + 2 H+ <=> 2 Oxidized ferredoxin + 2-Oxoglutarate + CoA (R01197, EC 1.2.7.11, 1.2.7.3). Catalysed by 2-oxoglutarate/2-oxoacid ferredoxin oxidoreductase subunit alpha: SA268_1182; 2-oxoglutarate/2-oxoacid ferredoxin oxidoreductase subunit beta: SA268_1183.
Step 7: Succinyl-CoA <=> Succinate. ATP + Succinate + CoA <=> ADP + Orthophosphate + Succinyl-CoA (R00405, EC 6.2.1.5). Catalysed by succinyl-CoA synthetase alpha subunit: SA268_1138; succinyl-CoA synthetase beta subunit: SA268_1137.
Step 8: Succinate <=> Fumarate. Quinone + Succinate <=> Hydroquinone + Fumarate (R02164, EC 1.3.5.1). Catalysed by succinate dehydrogenase flavoprotein subunit: sdhA (SA268_1037); succinate dehydrogenase iron-sulfur subunit: sdhB (SA268_1038); succinate dehydrogenase cytochrome b subunit: sdhC (SA268_1036).
Step 9: Fumarate <=> (S)-Malate. (S)-Malate <=> Fumarate + H2O (R01082, EC 4.2.1.2). Catalysed by fumarate hydratase, class II: citG (SA268_1848).
Step 10: (S)-Malate <=> Oxaloacetate. (S)-Malate + Quinone <=> Oxaloacetate + Hydroquinone (R00361, EC 1.1.5.4). Catalysed by malate dehydrogenase (quinone): mqo1 (SA268_2271), mqo2 (SA268_2543).

[Tetrahydrofolate biosynthesis, GTP => THF (module M00126, complete in this genome)]
Step 1: GTP <=> Formamidopyrimidine nucleoside triphosphate. GTP + H2O <=> Formamidopyrimidine nucleoside triphosphate (R00428, EC 3.5.4.16). Catalysed by GTP cyclohydrolase IB: SA268_0520.
Step 2: Formamidopyrimidine nucleoside triphosphate <=> 2,5-Diaminopyrimidine nucleoside triphosphate. Formamidopyrimidine nucleoside triphosphate + H2O <=> 2,5-Diaminopyrimidine nucleoside triphosphate + Formate (R05046, EC 3.5.4.16). Catalysed by GTP cyclohydrolase IB: SA268_0520.
Step 3: 2,5-Diaminopyrimidine nucleoside triphosphate <=> 2,5-Diamino-6-(5'-triphosphoryl-3',4'-trihydroxy-2'-oxopentyl)-amino-4-oxopyrimidine (R05048, EC 3.5.4.16). Catalysed by GTP cyclohydrolase IB: SA268_0520.
Step 4: 2,5-Diamino-6-(5'-triphosphoryl-3',4'-trihydroxy-2'-oxopentyl)-amino-4-oxopyrimidine <=> 7,8-Dihydroneopterin 3'-triphosphate. 7,8-Dihydroneopterin 3'-triphosphate + H2O <=> 2,5-Diamino-6-(5'-triphosphoryl-3',4'-trihydroxy-2'-oxopentyl)-amino-4-oxopyrimidine (R04639, EC 3.5.4.16). Catalysed by GTP cyclohydrolase IB: SA268_0520.
Step 5: 7,8-Dihydroneopterin 3'-triphosphate <=> Dihydroneopterin phosphate. Reaction R04638. No gene is listed for this step.
Step 6: Dihydroneopterin phosphate <=> 7,8-Dihydroneopterin. Reaction R04621. No gene is listed for this step.
  Alternative to steps 5-6: 7,8-Dihydroneopterin 3'-triphosphate <=> 7,8-Dihydroneopterin. 7,8-Dihydroneopterin 3'-triphosphate + 3 H2O <=> 7,8-Dihydroneopterin + 3 Orthophosphate (R04620, EC 3.1.3.1). Catalysed by alkaline phosphatase: phoB (SA268_2564).
Step 7: 7,8-Dihydroneopterin <=> 6-(Hydroxymethyl)-7,8-dihydropterin. 7,8-Dihydroneopterin <=> Glycolaldehyde + 6-(Hydroxymethyl)-7,8-dihydropterin (R03504, EC 4.1.2.25). Catalysed by 7,8-dihydroneopterin aldolase/epimerase/oxygenase: folB (SA268_0467).
Step 8: 6-(Hydroxymethyl)-7,8-dihydropterin <=> 6-Hydroxymethyl-7,8-dihydropterin diphosphate. ATP + 6-(Hydroxymethyl)-7,8-dihydropterin <=> AMP + 6-Hydroxymethyl-7,8-dihydropterin diphosphate (R03503, EC 2.7.6.3). Catalysed by 2-amino-4-hydroxy-6-hydroxymethyldihydropteridine diphosphokinase: folK (SA268_0468).
Step 9: From the product of step 7: 6-(Hydroxymethyl)-7,8-dihydropterin <=> Dihydropteroate. 6-(Hydroxymethyl)-7,8-dihydropterin + 4-Aminobenzoate <=> Dihydropteroate + H2O (R03066, EC 2.5.1.15). Catalysed by dihydropteroate synthase: folP (SA268_0466).
Step 10: From the product of step 8: 6-Hydroxymethyl-7,8-dihydropterin diphosphate <=> Dihydropteroate. 6-Hydroxymethyl-7,8-dihydropterin diphosphate + 4-Aminobenzoate <=> Diphosphate + Dihydropteroate (R03067, EC 2.5.1.15). Catalysed by dihydropteroate synthase: folP.
Step 11: Dihydropteroate <=> Dihydrofolate. ATP + Dihydropteroate + L-Glutamate <=> ADP + Orthophosphate + Dihydrofolate (R02237, EC 6.3.2.12, 6.3.2.17). Catalysed by dihydrofolate synthase / folylpolyglutamate synthase: folC (SA268_1611).
Step 12: Dihydrofolate <=> Tetrahydrofolate. Tetrahydrofolate + NAD+ <=> Dihydrofolate + NADH + H+ (R00936, EC 1.5.1.3). Catalysed by dihydrofolate reductase: dfrB (SA268_1321). Alternatively: Tetrahydrofolate + NADP+ <=> Dihydrofolate + NADPH + H+ (R00939, EC 1.5.1.3). Catalysed by dihydrofolate reductase: dfrB.

[Pentose phosphate pathway (Pentose phosphate cycle) (module M00004, complete in this genome)]
Step 1: beta-D-Glucose 6-phosphate <=> D-Glucono-1,5-lactone 6-phosphate. beta-D-Glucose 6-phosphate + NADP+ <=> D-Glucono-1,5-lactone 6-phosphate + NADPH + H+ (R02736, EC 1.1.1.363, 1.1.1.49). Catalysed by glucose-6-phosphate 1-dehydrogenase: zwf (SA268_1463). Alternatively: beta-D-Glucose 6-phosphate + NAD+ <=> D-Glucono-1,5-lactone 6-phosphate + NADH + H+ (R10907, EC 1.1.1.363). Catalysed by glucose-6-phosphate 1-dehydrogenase: zwf.
Step 2: D-Glucono-1,5-lactone 6-phosphate <=> 6-Phospho-D-gluconate. D-Glucono-1,5-lactone 6-phosphate + H2O <=> 6-Phospho-D-gluconate (R02035, EC 3.1.1.31). Catalysed by 6-phosphogluconolactonase: SA268_1919.
Step 3: 6-Phospho-D-gluconate <=> D-Ribulose 5-phosphate. 6-Phospho-D-gluconate + NADP+ <=> D-Ribulose 5-phosphate + CO2 + NADPH + H+ (R01528, EC 1.1.1.44). Catalysed by 6-phosphogluconate dehydrogenase: gnd (SA268_1469). Alternatively: 6-Phospho-D-gluconate + NAD+ <=> D-Ribulose 5-phosphate + CO2 + NADH + H+ (R10221, EC 1.1.1.343). Catalysed by 6-phosphogluconate dehydrogenase: gnd.
Step 4: D-Ribulose 5-phosphate <=> D-Xylulose 5-phosphate (R01529, EC 5.1.3.1). Catalysed by ribulose-phosphate 3-epimerase: SA268_1114.
Step 5: From the product of step 3: D-Ribulose 5-phosphate <=> D-Ribose 5-phosphate. D-Ribose 5-phosphate <=> D-Ribulose 5-phosphate (R01056, EC 5.3.1.6). Catalysed by ribose 5-phosphate isomerase A: SA268_2239.
Step 6: D-Ribose 5-phosphate + D-Xylulose 5-phosphate <=> Sedoheptulose 7-phosphate + D-Glyceraldehyde 3-phosphate. Sedoheptulose 7-phosphate + D-Glyceraldehyde 3-phosphate <=> D-Ribose 5-phosphate + D-Xylulose 5-phosphate (R01641, EC 2.2.1.1). Catalysed by transketolase: SA268_1241.
Step 7: Sedoheptulose 7-phosphate + D-Glyceraldehyde 3-phosphate <=> D-Erythrose 4-phosphate + D-Fructose 6-phosphate (R08575, EC 2.2.1.2). Catalysed by transaldolase: SA268_1728.
Step 8: D-Erythrose 4-phosphate + D-Xylulose 5-phosphate <=> D-Fructose 6-phosphate + D-Glyceraldehyde 3-phosphate. D-Fructose 6-phosphate + D-Glyceraldehyde 3-phosphate <=> D-Erythrose 4-phosphate + D-Xylulose 5-phosphate (R01067, EC 2.2.1.1). Catalysed by transketolase: SA268_1241.
Step 9: D-Fructose 6-phosphate <=> alpha-D-Glucose 6-phosphate. alpha-D-Glucose 6-phosphate <=> D-Fructose 6-phosphate (R13199, EC 5.3.1.9). Catalysed by glucose-6-phosphate isomerase: SA268_0844.
Step 10: alpha-D-Glucose 6-phosphate <=> beta-D-Glucose 6-phosphate (R02739, EC 5.3.1.9). Catalysed by glucose-6-phosphate isomerase: SA268_0844.

[Valine/isoleucine biosynthesis, pyruvate => valine / 2-oxobutanoate => isoleucine (module M00019, complete in this genome)]
Step 1: Pyruvate <=> (S)-2-Acetolactate. (S)-2-Acetolactate + CO2 <=> 2 Pyruvate (R00226, EC 2.2.1.6). Catalysed by acetolactate synthase I/II/III large subunit: ilvB (SA268_1966), SA268_2116; acetolactate synthase I/III small subunit: ilvH (SA268_1967).
Step 2: (S)-2-Acetolactate <=> 3-Hydroxy-3-methyl-2-oxobutanoic acid (R05071, EC 1.1.1.86). Catalysed by ketol-acid reductoisomerase: ilvC (SA268_1968).
Step 3: 3-Hydroxy-3-methyl-2-oxobutanoic acid => (R)-2,3-Dihydroxy-3-methylbutanoate. (R)-2,3-Dihydroxy-3-methylbutanoate + NADP+ <=> 3-Hydroxy-3-methyl-2-oxobutanoic acid + NADPH + H+ (R04440, EC 1.1.1.86). Catalysed by ketol-acid reductoisomerase: ilvC.
  Alternative to steps 2-3: (S)-2-Acetolactate => (R)-2,3-Dihydroxy-3-methylbutanoate. (R)-2,3-Dihydroxy-3-methylbutanoate + NADP+ <=> (S)-2-Acetolactate + NADPH + H+ (R04439, EC 1.1.1.86). Catalysed by ketol-acid reductoisomerase: ilvC.
Step 4: (R)-2,3-Dihydroxy-3-methylbutanoate <=> 3-Methyl-2-oxobutanoic acid. (R)-2,3-Dihydroxy-3-methylbutanoate <=> 3-Methyl-2-oxobutanoic acid + H2O (R04441, EC 4.2.1.9). Catalysed by dihydroxy-acid dehydratase: ilvD (SA268_1965).
Step 5: 3-Methyl-2-oxobutanoic acid <=> L-Valine. L-Valine + 2-Oxoglutarate <=> 3-Methyl-2-oxobutanoic acid + L-Glutamate (R01214, EC 2.6.1.42). Catalysed by branched-chain amino acid aminotransferase: SA268_0507.
Step 6: New starting compound: 2-Oxobutanoate <=> (S)-2-Aceto-2-hydroxybutanoate. Pyruvate + 2-Oxobutanoate <=> (S)-2-Aceto-2-hydroxybutanoate + CO2 (R08648, EC 2.2.1.6). Catalysed by acetolactate synthase I/II/III large subunit: ilvB, SA268_2116; acetolactate synthase I/III small subunit: ilvH.
Step 7: (S)-2-Aceto-2-hydroxybutanoate <=> (R)-3-Hydroxy-3-methyl-2-oxopentanoate (R05069, EC 1.1.1.86). Catalysed by ketol-acid reductoisomerase: ilvC.
Step 8: (R)-3-Hydroxy-3-methyl-2-oxopentanoate => (R)-2,3-Dihydroxy-3-methylpentanoate. (R)-2,3-Dihydroxy-3-methylpentanoate + NADP+ <=> (R)-3-Hydroxy-3-methyl-2-oxopentanoate + NADPH + H+ (R05068, EC 1.1.1.86). Catalysed by ketol-acid reductoisomerase: ilvC.
Step 9: (R)-2,3-Dihydroxy-3-methylpentanoate <=> (S)-3-Methyl-2-oxopentanoic acid. (R)-2,3-Dihydroxy-3-methylpentanoate <=> (S)-3-Methyl-2-oxopentanoic acid + H2O (R05070, EC 4.2.1.9). Catalysed by dihydroxy-acid dehydratase: ilvD.
Step 10: (S)-3-Methyl-2-oxopentanoic acid <=> L-Isoleucine. L-Isoleucine + 2-Oxoglutarate <=> (S)-3-Methyl-2-oxopentanoic acid + L-Glutamate (R02199, EC 2.6.1.42). Catalysed by branched-chain amino acid aminotransferase: SA268_0507.

[De novo purine biosynthesis, PRPP + glutamine => IMP (module M00048, complete in this genome)]
Step 1: 5-Phospho-alpha-D-ribose 1-diphosphate + L-Glutamine <=> 5-Phosphoribosylamine. 5-Phosphoribosylamine + Diphosphate + L-Glutamate <=> L-Glutamine + 5-Phospho-alpha-D-ribose 1-diphosphate + H2O (R01072, EC 2.4.2.14). Catalysed by amidophosphoribosyltransferase: purF (SA268_0959).
Step 2: 5-Phosphoribosylamine <=> 5'-Phosphoribosylglycinamide. ATP + 5-Phosphoribosylamine + Glycine <=> ADP + Orthophosphate + 5'-Phosphoribosylglycinamide (R04144, EC 6.3.4.13). Catalysed by phosphoribosylamine---glycine ligase: purD (SA268_0963).
Step 3: 5'-Phosphoribosylglycinamide <=> 5'-Phosphoribosyl-N-formylglycinamide. 10-Formyltetrahydrofolate + 5'-Phosphoribosylglycinamide <=> Tetrahydrofolate + 5'-Phosphoribosyl-N-formylglycinamide (R04325, EC 2.1.2.2). Catalysed by phosphoribosylglycinamide formyltransferase 1: purN (SA268_0961).
Step 4: 5'-Phosphoribosyl-N-formylglycinamide <=> 2-(Formamido)-N1-(5'-phosphoribosyl)acetamidine. ATP + 5'-Phosphoribosyl-N-formylglycinamide + L-Glutamine + H2O <=> ADP + Orthophosphate + 2-(Formamido)-N1-(5'-phosphoribosyl)acetamidine + L-Glutamate (R04463, EC 6.3.5.3). Catalysed by phosphoribosylformylglycinamidine synthase subunit PurS: SA268_0956; phosphoribosylformylglycinamidine synthase subunit PurQ / glutaminase: purQ (SA268_0957); phosphoribosylformylglycinamidine synthase subunit PurL: purL (SA268_0958).
Step 5: 2-(Formamido)-N1-(5'-phosphoribosyl)acetamidine <=> Aminoimidazole ribotide. ATP + 2-(Formamido)-N1-(5'-phosphoribosyl)acetamidine <=> ADP + Orthophosphate + Aminoimidazole ribotide (R04208, EC 6.3.3.1). Catalysed by phosphoribosylformylglycinamidine cyclo-ligase: purM (SA268_0960).
Step 6: Aminoimidazole ribotide <=> 5-Carboxyamino-1-(5-phospho-D-ribosyl)imidazole. ATP + Aminoimidazole ribotide + HCO3- <=> ADP + Orthophosphate + 5-Carboxyamino-1-(5-phospho-D-ribosyl)imidazole (R07404, EC 6.3.4.18). Catalysed by 5-(carboxyamino)imidazole ribonucleotide synthase: purK (SA268_0954).
Step 7: 5-Carboxyamino-1-(5-phospho-D-ribosyl)imidazole <=> 1-(5-Phospho-D-ribosyl)-5-amino-4-imidazolecarboxylate (R07405, EC 5.4.99.18). Catalysed by 5-(carboxyamino)imidazole ribonucleotide mutase: purE (SA268_0953).
Step 8: 1-(5-Phospho-D-ribosyl)-5-amino-4-imidazolecarboxylate <=> 1-(5'-Phosphoribosyl)-5-amino-4-(N-succinocarboxamide)-imidazole. ATP + 1-(5-Phospho-D-ribosyl)-5-amino-4-imidazolecarboxylate + L-Aspartate <=> ADP + Orthophosphate + 1-(5'-Phosphoribosyl)-5-amino-4-(N-succinocarboxamide)-imidazole (R04591, EC 6.3.2.6). Catalysed by phosphoribosylaminoimidazole-succinocarboxamide synthase: purC (SA268_0955).
Step 9: 1-(5'-Phosphoribosyl)-5-amino-4-(N-succinocarboxamide)-imidazole <=> 1-(5'-Phosphoribosyl)-5-amino-4-imidazolecarboxamide. 1-(5'-Phosphoribosyl)-5-amino-4-(N-succinocarboxamide)-imidazole <=> Fumarate + 1-(5'-Phosphoribosyl)-5-amino-4-imidazolecarboxamide (R04559, EC 4.3.2.2). Catalysed by adenylosuccinate lyase: purB (SA268_1905).
Step 10: 1-(5'-Phosphoribosyl)-5-amino-4-imidazolecarboxamide <=> 1-(5'-Phosphoribosyl)-5-formamido-4-imidazolecarboxamide. 10-Formyltetrahydrofolate + 1-(5'-Phosphoribosyl)-5-amino-4-imidazolecarboxamide <=> Tetrahydrofolate + 1-(5'-Phosphoribosyl)-5-formamido-4-imidazolecarboxamide (R04560, EC 2.1.2.3). Catalysed by phosphoribosylaminoimidazolecarboxamide formyltransferase / IMP cyclohydrolase: purH (SA268_0962).
Step 11: 1-(5'-Phosphoribosyl)-5-formamido-4-imidazolecarboxamide <=> IMP. IMP + H2O <=> 1-(5'-Phosphoribosyl)-5-formamido-4-imidazolecarboxamide (R01127, EC 3.5.4.10). Catalysed by phosphoribosylaminoimidazolecarboxamide formyltransferase / IMP cyclohydrolase: purH.

[Glycolysis (Embden-Meyerhof pathway), glucose => pyruvate (module M00001, complete in this genome)]
Step 1: alpha-D-Glucose <=> alpha-D-Glucose 6-phosphate. ATP + alpha-D-Glucose <=> ADP + alpha-D-Glucose 6-phosphate (R01786, EC 2.7.1.2). Catalysed by glucokinase: glkA (SA268_1505).
Step 2: alpha-D-Glucose 6-phosphate <=> D-Fructose 6-phosphate. Reaction R13199 (SA268_0844), as in step 9 of module M00004.
Step 3: D-Fructose 6-phosphate <=> D-Fructose 1,6-bisphosphate. ATP + D-Fructose 6-phosphate <=> ADP + D-Fructose 1,6-bisphosphate (R00756, EC 2.7.1.11). Catalysed by 6-phosphofructokinase 1: pfkA (SA268_1646).
Step 4: D-Fructose 1,6-bisphosphate <=> Glycerone phosphate + D-Glyceraldehyde 3-phosphate (R01068, EC 4.1.2.13). Catalysed by fructose-bisphosphate aldolase, class I: fda (SA268_2542); fructose-bisphosphate aldolase, class II: SA268_2038.
Step 5: Glycerone phosphate <=> D-Glyceraldehyde 3-phosphate. D-Glyceraldehyde 3-phosphate <=> Glycerone phosphate (R01015, EC 5.3.1.1). Catalysed by triosephosphate isomerase (TIM): tpiA (SA268_0728).
Step 6: D-Glyceraldehyde 3-phosphate <=> 3-Phospho-D-glyceroyl phosphate. D-Glyceraldehyde 3-phosphate + Orthophosphate + NAD+ <=> 3-Phospho-D-glyceroyl phosphate + NADH + H+ (R01061, EC 1.2.1.12, 1.2.1.59). Catalysed by glyceraldehyde 3-phosphate dehydrogenase (phosphorylating): gap1 (SA268_0726); glyceraldehyde-3-phosphate dehydrogenase (NAD(P)+) (phosphorylating): gap2 (SA268_1635). Alternatively: D-Glyceraldehyde 3-phosphate + Orthophosphate + NADP+ <=> 3-Phospho-D-glyceroyl phosphate + NADPH + H+ (R01063, EC 1.2.1.59). Catalysed by glyceraldehyde-3-phosphate dehydrogenase (NAD(P)+) (phosphorylating): gap2.
Step 7: 3-Phospho-D-glyceroyl phosphate <=> 3-Phospho-D-glycerate. ATP + 3-Phospho-D-glycerate <=> ADP + 3-Phospho-D-glyceroyl phosphate (R01512, EC 2.7.2.3). Catalysed by phosphoglycerate kinase: pgk (SA268_0727).
Step 8: 3-Phospho-D-glycerate <=> 2-Phospho-D-glycerate. 2-Phospho-D-glycerate <=> 3-Phospho-D-glycerate (R01518, EC 5.4.2.11, 5.4.2.12). Catalysed by 2,3-bisphosphoglycerate-dependent phosphoglycerate mutase: SA268_0346, SA268_2322; 2,3-bisphosphoglycerate-independent phosphoglycerate mutase: pgm (SA268_0729).
Step 9: 2-Phospho-D-glycerate <=> Phosphoenolpyruvate. 2-Phospho-D-glycerate <=> Phosphoenolpyruvate + H2O (R00658, EC 4.2.1.11). Catalysed by enolase 1/2/3: eno (SA268_0730).
Step 10: Phosphoenolpyruvate <=> Pyruvate. ATP + Pyruvate <=> ADP + Phosphoenolpyruvate (R00200, EC 2.7.1.40). Catalysed by pyruvate kinase: pyk (SA268_1645).

[Methionine biosynthesis, aspartate => homoserine => methionine (module M00017, complete in this genome)]
Step 1: L-Aspartate <=> 4-Phospho-L-aspartate. ATP + L-Aspartate <=> ADP + 4-Phospho-L-aspartate (R00480, EC 2.7.2.4). Catalysed by aspartate kinase: SA268_1226, lysC (SA268_1288).
Step 2: 4-Phospho-L-aspartate <=> L-Aspartate 4-semialdehyde. L-Aspartate 4-semialdehyde + Orthophosphate + NADP+ <=> 4-Phospho-L-aspartate + NADPH + H+ (R02291, EC 1.2.1.11). Catalysed by aspartate-semialdehyde dehydrogenase: asd (SA268_1289).
Step 3: L-Aspartate 4-semialdehyde <=> L-Homoserine. L-Homoserine + NAD+ <=> L-Aspartate 4-semialdehyde + NADH + H+ (R01773, EC 1.1.1.3). Catalysed by homoserine dehydrogenase: SA268_1227. Alternatively: L-Homoserine + NADP+ <=> L-Aspartate 4-semialdehyde + NADPH + H+ (R01775, EC 1.1.1.3). Catalysed by homoserine dehydrogenase: SA268_1227.
Step 4: L-Homoserine <=> O-Succinyl-L-homoserine. Succinyl-CoA + L-Homoserine <=> CoA + O-Succinyl-L-homoserine (R01777, EC 2.3.1.46). Catalysed by homoserine O-acetyltransferase/O-succinyltransferase: SA268_0013.
Step 5: O-Succinyl-L-homoserine <=> L-Cystathionine. O-Succinyl-L-homoserine + L-Cysteine <=> L-Cystathionine + Succinate (R03260, EC 2.5.1.48). Catalysed by cystathionine gamma-synthase: SA268_0328.
Step 6: From the product of step 3: L-Homoserine <=> O-Phospho-L-homoserine. ATP + L-Homoserine <=> ADP + O-Phospho-L-homoserine (R01771, EC 2.7.1.39). Catalysed by homoserine kinase: thrB (SA268_1229).
Step 7: O-Phospho-L-homoserine <=> L-Cystathionine. Reaction R13363. No gene is listed for this step.
Step 8: L-Cystathionine <=> L-Homocysteine. L-Cystathionine + H2O <=> L-Homocysteine + Ammonia + Pyruvate (R01286, EC 4.4.1.13). Catalysed by cysteine-S-conjugate beta-lyase: SA268_0327.
Step 9: L-Homocysteine <=> L-Methionine. 5-Methyltetrahydrofolate + L-Homocysteine <=> Tetrahydrofolate + L-Methionine (R00946, EC 2.1.1.13). Catalysed by methionine synthase / methylenetetrahydrofolate reductase (NADH): SA268_0326. Alternatively: 5-Methyltetrahydropteroyltri-L-glutamate + L-Homocysteine <=> Tetrahydropteroyltri-L-glutamate + L-Methionine (R04405, EC 2.1.1.14). Catalysed by 5-methyltetrahydropteroyltriglutamate--homocysteine methyltransferase: metE (SA268_0325).

[Riboflavin biosynthesis, plants and bacteria, GTP => riboflavin/FMN/FAD (module M00125, complete in this genome)]
Step 1: GTP <=> 2,5-Diamino-6-(5-phospho-D-ribosylamino)pyrimidin-4(3H)-one. GTP + 4 H2O <=> Formate + 2,5-Diamino-6-(5-phospho-D-ribosylamino)pyrimidin-4(3H)-one + 2 Orthophosphate (R00425, EC 3.5.4.25). Catalysed by 3,4-dihydroxy 2-butanone 4-phosphate synthase / GTP cyclohydrolase II: ribA (SA268_1716).
Step 2: 2,5-Diamino-6-(5-phospho-D-ribosylamino)pyrimidin-4(3H)-one <=> 5-Amino-6-(5'-phosphoribosylamino)uracil. 2,5-Diamino-6-(5-phospho-D-ribosylamino)pyrimidin-4(3H)-one + H2O <=> 5-Amino-6-(5'-phosphoribosylamino)uracil + Ammonia (R03459, EC 3.5.4.26). Catalysed by diaminohydroxyphosphoribosylaminopyrimidine deaminase / 5-amino-6-(5-phosphoribosylamino)uracil reductase: ribD (SA268_1718).
Step 3: 5-Amino-6-(5'-phosphoribosylamino)uracil <=> 5-Amino-6-(5'-phospho-D-ribitylamino)uracil. 5-Amino-6-(5'-phospho-D-ribitylamino)uracil + NADP+ <=> 5-Amino-6-(5'-phosphoribosylamino)uracil + NADPH + H+ (R03458, EC 1.1.1.193). Catalysed by diaminohydroxyphosphoribosylaminopyrimidine deaminase / 5-amino-6-(5-phosphoribosylamino)uracil reductase: ribD.
Step 4: 5-Amino-6-(5'-phospho-D-ribitylamino)uracil <=> 5-Amino-6-(1-D-ribitylamino)uracil. 5-Amino-6-(5'-phospho-D-ribitylamino)uracil + H2O <=> 5-Amino-6-(1-D-ribitylamino)uracil + Orthophosphate (R07280, EC 3.1.3.104). Catalysed by 5-amino-6-(5-phospho-D-ribitylamino)uracil phosphatase: SA268_0853.
Step 5: New starting compound: D-Ribulose 5-phosphate <=> L-3,4-Dihydroxybutan-2-one 4-phosphate. D-Ribulose 5-phosphate <=> L-3,4-Dihydroxybutan-2-one 4-phosphate + Formate (R07281, EC 4.1.99.12). Catalysed by 3,4-dihydroxy 2-butanone 4-phosphate synthase / GTP cyclohydrolase II: ribA.
